Amino sugar and nucleotide sugar metabolism in Acetivibrio thermocellus ATCC 27405
Subsystem of KBase model GCF_000015865.1, a genome-scale metabolic model of Acetivibrio thermocellus ATCC 27405. It holds 13 reactions and 15 genes.
The model file names no subsystems; reactions are grouped by the subsystem or pathway that their identifiers have in BiGG, VMH, KEGG or MetaCyc, so a group may be only a fragment of its pathway.

1. CDPglucose 4,6-hydro-lyase, EC 4.2.1.45
   CDP-glucose → H2O + CDP-4-dehydro-6-deoxy-D-glucose  (cytosol)
   Genes: rfbG [CTHE_RS13370]

2. N-Acetyl-D-glucosamine-6-phosphate amidohydrolase, EC 3.5.1.25
   H2O + N-Acetyl-D-glucosamine 6-phosphate ⇌ Acetate + D-Glucosamine phosphate  (cytosol)
   Genes: nagA [CTHE_RS11390]

3. D-Glucosamine 1-phosphate 1,6-phosphomutase, EC 5.4.2.10
   D-Glucosamine1-phosphate ⇌ D-Glucosamine phosphate  (cytosol)
   Genes: glmM [CTHE_RS06060]

4. UDP-N-acetylmuramate:NADP+ oxidoreductase, EC 1.1.1.158, 1.3.1.98
   NADP + UDP-MurNAc ⇌ NADPH + H+ + UDP-N-acetylglucosamine enolpyruvate  (cytosol)
   Genes: murB [CTHE_RS00585]

5. Phosphoenolpyruvate:UDP-N-acetyl-D-glucosamine 1-carboxyvinyl-transferase, EC 2.5.1.7
   UDP-N-acetylglucosamine + Phosphoenolpyruvate ⇌ Phosphate + UDP-N-acetylglucosamine enolpyruvate  (cytosol)
   Genes: CTHE_RS05040 and murA [CTHE_RS02290] and murA [CTHE_RS12115] and murA [CTHE_RS13645]

6. chitobiose N-acetylglucosaminohydrolase, EC 3.2.1.52
   H2O + Chitobiose → 2 N-Acetyl-D-glucosamine  (cytosol)
   Genes: CTHE_RS01670

7. Acetyl-CoA:D-glucosamine-1-phosphate N-acetyltransferase, EC 2.3.1.157
   Acetyl-CoA + D-Glucosamine1-phosphate → CoA + H+ + N-Acetyl-D-glucosamine1-phosphate  (cytosol)
   Genes: glmU [CTHE_RS13715]

8. UTP:N-acetyl-alpha-D-glucosamine-1-phosphate uridylyltransferase, EC 2.7.7.23
   UTP + N-Acetyl-D-glucosamine1-phosphate ⇌ PPi + UDP-N-acetylglucosamine  (cytosol)
   Genes: glmU [CTHE_RS13715]

9. UDP-N-acetyl-D-glucosamine 2-epimerase, EC 3.2.1.183, 5.1.3.14
   H2O + UDP-N-acetylglucosamine → UDP + N-Acetyl-D-mannosamine  (cytosol)
   Genes: wecB [CTHE_RS13575]

10. phosphoenolpyruvate:N-acetyl-D-mannosamine C-(1-carboxyvinyl)transferase (phosphate-hydrolysing, 2-carboxy-2-oxoethyl-forming), EC 2.5.1.56, 4.1.3.19
   H2O + Phosphoenolpyruvate + N-Acetyl-D-mannosamine → Phosphate + Neu5Ac  (cytosol)
   Genes: pseI [CTHE_RS11595]

11. CTP:N-acetylneuraminate cytidylyltransferase, EC 2.7.7.43
   CTP + Neu5Ac → PPi + H+ + CMP-N-acetylneuraminate  (cytosol)
   Genes: pseG [CTHE_RS11560]

12. UDP-N-acetyl-D-glucosamine 4-epimerase, EC 5.1.3.2, 5.1.3.7
   UDP-N-acetylglucosamine ⇌ UDP-N-acetyl-D-galactosamine  (cytosol)
   Genes: CTHE_RS11550 and galE [CTHE_RS00960] and CTHE_RS13355 and CTHE_RS13795

13. UDP-N-acetyl-D-glucosamine 2-epimerase, EC 5.1.3.14
   UDP-N-acetylglucosamine ⇌ UDP-N-acetyl-D-mannosamine  (cytosol)
   Genes: wecB [CTHE_RS13575]

Genes: rfbG, pseG, wecB, CTHE_RS11550, galE, CTHE_RS13355, CTHE_RS13795, nagA, pseI, murB, CTHE_RS05040, murA, CTHE_RS01670, glmU, glmM